KBase model GCF_001443605.1: Alanine, aspartate and glutamate metabolism
Organism: Salinivirga cyanobacteriivorans
12 reactions and 25 genes.
The model file names no subsystems; reactions are grouped by the subsystem or pathway that their identifiers have in BiGG, VMH, KEGG or MetaCyc, so a group may be only a fragment of its pathway.

reaction | equation | compartment | EC | gene rule | PMID
rxn00262_c0: L-Aspartic acid:oxygen oxidoreductase (deaminating) | H2O + O2 + L-Aspartate => NH3 + H2O2 + Oxaloacetate | cytosol | 1.4.3.16, 1.4.3.2 | L21SP5_RS13790 | -
rxn00260_c0: L-Aspartate:2-oxoglutarate aminotransferase | 2-Oxoglutarate + L-Aspartate <=> L-Glutamate + Oxaloacetate | cytosol | 2.6.1.1 | L21SP5_RS07235 and L21SP5_RS09820 and L21SP5_RS02495 and L21SP5_RS13520 and L21SP5_RS01835 | -
rxn00555_c0: L-glutamine:D-fructose-6-phosphate isomerase (deaminating) | L-Glutamine + D-fructose-6-phosphate <=> L-Glutamate + D-Glucosamine phosphate | cytosol | 2.6.1.16 | L21SP5_RS11660 | -
rxn00503_c0: (S)-1-pyrroline-5-carboxylate:NAD+ oxidoreductase | 2 H2O + NAD + 1-Pyrroline-5-carboxylate <=> NADH + L-Glutamate + H+ | cytosol | 1.5.1.12 | L21SP5_RS02775 | -
rxn00187_c0: L-Glutamate:ammonia ligase (ADP-forming) | ATP + NH3 + L-Glutamate => ADP + Phosphate + L-Glutamine + H+ | cytosol | 6.3.1.2 | L21SP5_RS08755 or L21SP5_RS12535 | -
rxn00416_c0: L-aspartate:L-glutamine amido-ligase (AMP-forming) | H2O + ATP + L-Aspartate + L-Glutamine => PPi + AMP + L-Glutamate + 2 H+ + L-Asparagine | cytosol | 6.3.5.4 | L21SP5_RS06390 and L21SP5_RS07120 | -
rxn00184_c0: L-Glutamate:NADP+ oxidoreductase (deaminating) | H2O + NADP + L-Glutamate <=> NADPH + NH3 + 2-Oxoglutarate + H+ | cytosol | 1.4.1.3, 1.4.1.4 | L21SP5_RS00280 and L21SP5_RS11545 and L21SP5_RS15150 | -
rxn00085_c0: L-Glutamate:NADP+ oxidoreductase (transaminating) | NADP + 2 L-Glutamate <=> NADPH + 2-Oxoglutarate + L-Glutamine + H+ | cytosol | 1.4.1.13 | L21SP5_RS13350 and L21SP5_RS12590 and L21SP5_RS01905 and L21SP5_RS13415 | -
rxn00189_c0: L-Glutamine amidohydrolase | H2O + L-Glutamine => NH3 + L-Glutamate | cytosol | 3.5.1.2, 3.5.1.38, 6.3.5.4 | L21SP5_RS18750 or L21SP5_RS11390 | -
rxn00508_c0: Succinate-semialdehyde:NAD+ oxidoreductase | H2O + NAD + 4-Oxobutanoate => NADH + Succinate + 2 H+ | cytosol | 1.2.1.16, 1.2.1.24 | L21SP5_RS02415 | -
rxn00278_c0: L-Alanine:NAD+ oxidoreductase (deaminating) | H2O + NAD + L-Alanine <=> NADH + NH3 + Pyruvate + H+ | cytosol | 1.4.1.1 | L21SP5_RS11445 | -
rxn00347_c0: L-Aspartate ammonia-lyase | L-Aspartate <=> NH3 + Fumarate | cytosol | 3.5.1.38, 4.3.1.1 | L21SP5_RS13045 and L21SP5_RS15185 | -

Genes: L21SP5_RS13790, L21SP5_RS06390, L21SP5_RS07120, L21SP5_RS11660, L21SP5_RS02775, L21SP5_RS02415, L21SP5_RS08755, L21SP5_RS12535, L21SP5_RS18750, L21SP5_RS11390, L21SP5_RS00280, L21SP5_RS11545, L21SP5_RS15150, L21SP5_RS11445, L21SP5_RS07235, L21SP5_RS09820, L21SP5_RS02495, L21SP5_RS13520, L21SP5_RS01835, L21SP5_RS13350, L21SP5_RS12590, L21SP5_RS01905, L21SP5_RS13415, L21SP5_RS13045, L21SP5_RS15185